Organism: Saccharomyces cerevisiae S288C

## Reactions catalysed
CL(14:1(9Z)/16:0/16:1(9Z)/26:1(9Z)) + Water => Myristoleic acid + MLCL(0:0/16:0/16:1(9Z)/26:1(9Z))
CL(14:1(9Z)/16:0/18:0/18:0) + Water => Myristoleic acid + MLCL(0:0/16:0/18:0/18:0)
CL(14:1(9Z)/16:0/18:0/18:1(11Z)) + Water => Myristoleic acid + MLCL(0:0/16:0/18:0/18:1(11Z))
CL(14:1(9Z)/16:0/18:0/18:1(9Z)) + Water => Myristoleic acid + MLCL(0:0/16:0/18:0/18:1(9Z))
CL(14:1(9Z)/16:0/18:0/20:0) + Water => Myristoleic acid + MLCL(0:0/16:0/18:0/20:0)
CL(14:1(9Z)/16:0/18:0/20:1(11Z)) + Water => Myristoleic acid + MLCL(0:0/16:0/18:0/20:1(11Z))
CL(14:1(9Z)/16:0/18:0/20:1(13Z)) + Water => Myristoleic acid + MLCL(0:0/16:0/18:0/20:1(13Z))
CL(14:1(9Z)/16:0/18:0/22:0) + Water => Myristoleic acid + MLCL(0:0/16:0/18:0/22:0)
CL(14:1(9Z)/16:0/18:0/22:1(11Z)) + Water => Myristoleic acid + MLCL(0:0/16:0/18:0/22:1(11Z))
CL(14:1(9Z)/16:0/18:0/22:1(9Z)) + Water => Myristoleic acid + MLCL(0:0/16:0/18:0/22:1(9Z))
CL(14:1(9Z)/16:0/18:0/24:0) + Water => Myristoleic acid + MLCL(0:0/16:0/18:0/24:0)
CL(14:1(9Z)/16:0/18:0/24:1(11Z)) + Water => Myristoleic acid + MLCL(0:0/16:0/18:0/24:1(11Z))
CL(14:1(9Z)/16:0/18:0/24:1(9Z)) + Water => Myristoleic acid + MLCL(0:0/16:0/18:0/24:1(9Z))
CL(14:1(9Z)/16:0/18:1(11Z)/18:1(11Z)) + Water => Myristoleic acid + MLCL(0:0/16:0/18:1(11Z)/18:1(11Z))
CL(14:1(9Z)/16:0/18:1(11Z)/18:1(9Z)) + Water => Myristoleic acid + MLCL(0:0/16:0/18:1(11Z)/18:1(9Z))
CL(14:1(9Z)/16:0/18:1(11Z)/20:0) + Water => Myristoleic acid + MLCL(0:0/16:0/18:1(11Z)/20:0)
CL(14:1(9Z)/16:0/18:1(11Z)/20:1(11Z)) + Water => Myristoleic acid + MLCL(0:0/16:0/18:1(11Z)/20:1(11Z))
CL(14:1(9Z)/16:0/18:1(11Z)/20:1(13Z)) + Water => Myristoleic acid + MLCL(0:0/16:0/18:1(11Z)/20:1(13Z))
CL(14:1(9Z)/16:0/18:1(11Z)/22:0) + Water => Myristoleic acid + MLCL(0:0/16:0/18:1(11Z)/22:0)
CL(14:1(9Z)/16:0/18:1(11Z)/22:1(11Z)) + Water => Myristoleic acid + MLCL(0:0/16:0/18:1(11Z)/22:1(11Z))
CL(14:1(9Z)/16:0/18:1(11Z)/22:1(9Z)) + Water => Myristoleic acid + MLCL(0:0/16:0/18:1(11Z)/22:1(9Z))
CL(14:1(9Z)/16:0/18:1(11Z)/24:0) + Water => Myristoleic acid + MLCL(0:0/16:0/18:1(11Z)/24:0)
CL(14:1(9Z)/16:0/18:1(11Z)/24:1(11Z)) + Water => Myristoleic acid + MLCL(0:0/16:0/18:1(11Z)/24:1(11Z))
CL(14:1(9Z)/16:0/18:1(11Z)/24:1(9Z)) + Water => Myristoleic acid + MLCL(0:0/16:0/18:1(11Z)/24:1(9Z))
CL(14:1(9Z)/16:0/18:1(9Z)/18:1(11Z)) + Water => Myristoleic acid + MLCL(0:0/16:0/18:1(9Z)/18:1(11Z))
CL(14:1(9Z)/16:0/18:1(9Z)/18:1(9Z)) + Water => Myristoleic acid + MLCL(0:0/16:0/18:1(9Z)/18:1(9Z))
CL(14:1(9Z)/16:0/18:1(9Z)/20:0) + Water => Myristoleic acid + MLCL(0:0/16:0/18:1(9Z)/20:0)
CL(14:1(9Z)/16:0/18:1(9Z)/20:1(11Z)) + Water => Myristoleic acid + MLCL(0:0/16:0/18:1(9Z)/20:1(11Z))
CL(14:1(9Z)/16:0/18:1(9Z)/20:1(13Z)) + Water => Myristoleic acid + MLCL(0:0/16:0/18:1(9Z)/20:1(13Z))
CL(14:1(9Z)/16:0/18:1(9Z)/22:0) + Water => Myristoleic acid + MLCL(0:0/16:0/18:1(9Z)/22:0)
CL(14:1(9Z)/16:0/18:1(9Z)/22:1(11Z)) + Water => Myristoleic acid + MLCL(0:0/16:0/18:1(9Z)/22:1(11Z))
CL(14:1(9Z)/16:0/18:1(9Z)/22:1(9Z)) + Water => Myristoleic acid + MLCL(0:0/16:0/18:1(9Z)/22:1(9Z))
CL(14:1(9Z)/16:0/18:1(9Z)/24:0) + Water => Myristoleic acid + MLCL(0:0/16:0/18:1(9Z)/24:0)
CL(14:1(9Z)/16:0/18:1(9Z)/24:1(11Z)) + Water => Myristoleic acid + MLCL(0:0/16:0/18:1(9Z)/24:1(11Z))
CL(14:1(9Z)/16:0/18:1(9Z)/24:1(9Z)) + Water => Myristoleic acid + MLCL(0:0/16:0/18:1(9Z)/24:1(9Z))
CL(14:1(9Z)/16:0/20:0/20:0) + Water => Myristoleic acid + MLCL(0:0/16:0/20:0/20:0)
CL(14:1(9Z)/16:0/20:0/20:1(11Z)) + Water => Myristoleic acid + MLCL(0:0/16:0/20:0/20:1(11Z))
CL(14:1(9Z)/16:0/20:0/20:1(13Z)) + Water => Myristoleic acid + MLCL(0:0/16:0/20:0/20:1(13Z))
CL(14:1(9Z)/16:0/20:0/22:0) + Water => Myristoleic acid + MLCL(0:0/16:0/20:0/22:0)
CL(14:1(9Z)/16:0/20:0/22:1(11Z)) + Water => Myristoleic acid + MLCL(0:0/16:0/20:0/22:1(11Z))
CL(14:1(9Z)/16:0/20:0/22:1(9Z)) + Water => Myristoleic acid + MLCL(0:0/16:0/20:0/22:1(9Z))
CL(14:1(9Z)/16:0/20:1(11Z)/20:1(11Z)) + Water => Myristoleic acid + MLCL(0:0/16:0/20:1(11Z)/20:1(11Z))
CL(14:1(9Z)/16:0/20:1(11Z)/20:1(13Z)) + Water => Myristoleic acid + MLCL(0:0/16:0/20:1(11Z)/20:1(13Z))
CL(14:1(9Z)/16:0/20:1(11Z)/22:0) + Water => Myristoleic acid + MLCL(0:0/16:0/20:1(11Z)/22:0)
CL(14:1(9Z)/16:0/20:1(11Z)/22:1(11Z)) + Water => Myristoleic acid + MLCL(0:0/16:0/20:1(11Z)/22:1(11Z))
CL(14:1(9Z)/16:0/20:1(11Z)/22:1(9Z)) + Water => Myristoleic acid + MLCL(0:0/16:0/20:1(11Z)/22:1(9Z))
CL(14:1(9Z)/16:0/20:1(13Z)/20:1(11Z)) + Water => Myristoleic acid + MLCL(0:0/16:0/20:1(13Z)/20:1(11Z))
CL(14:1(9Z)/16:0/20:1(13Z)/20:1(13Z)) + Water => Myristoleic acid + MLCL(0:0/16:0/20:1(13Z)/20:1(13Z))
CL(14:1(9Z)/16:0/20:1(13Z)/22:0) + Water => Myristoleic acid + MLCL(0:0/16:0/20:1(13Z)/22:0)
CL(14:1(9Z)/16:0/20:1(13Z)/22:1(11Z)) + Water => Myristoleic acid + MLCL(0:0/16:0/20:1(13Z)/22:1(11Z))
CL(14:1(9Z)/16:0/20:1(13Z)/22:1(9Z)) + Water => Myristoleic acid + MLCL(0:0/16:0/20:1(13Z)/22:1(9Z))
CL(14:1(9Z)/16:1(11Z)/14:1(11Z)/16:1(11Z)) + Water => Myristoleic acid + MLCL(0:0/16:1(11Z)/14:1(11Z)/16:1(11Z))
CL(14:1(9Z)/16:1(11Z)/14:1(11Z)/16:1(9Z)) + Water => Myristoleic acid + MLCL(0:0/16:1(11Z)/14:1(11Z)/16:1(9Z))
CL(14:1(9Z)/16:1(11Z)/14:1(9Z)/16:1(11Z)) + Water => Myristoleic acid + MLCL(0:0/16:1(11Z)/14:1(9Z)/16:1(11Z))
CL(14:1(9Z)/16:1(11Z)/14:1(9Z)/16:1(9Z)) + Water => Myristoleic acid + MLCL(0:0/16:1(11Z)/14:1(9Z)/16:1(9Z))
CL(14:1(9Z)/16:1(11Z)/16:1(11Z)/16:1(11Z)) + Water => Myristoleic acid + MLCL(0:0/16:1(11Z)/16:1(11Z)/16:1(11Z))
CL(14:1(9Z)/16:1(11Z)/16:1(11Z)/16:1(9Z)) + Water => Myristoleic acid + MLCL(0:0/16:1(11Z)/16:1(11Z)/16:1(9Z))
CL(14:1(9Z)/16:1(11Z)/16:1(11Z)/18:0) + Water => Myristoleic acid + MLCL(0:0/16:1(11Z)/16:1(11Z)/18:0)
CL(14:1(9Z)/16:1(11Z)/16:1(11Z)/18:1(11Z)) + Water => Myristoleic acid + MLCL(0:0/16:1(11Z)/16:1(11Z)/18:1(11Z))
CL(14:1(9Z)/16:1(11Z)/16:1(11Z)/18:1(9Z)) + Water => Myristoleic acid + MLCL(0:0/16:1(11Z)/16:1(11Z)/18:1(9Z))
CL(14:1(9Z)/16:1(11Z)/16:1(11Z)/20:0) + Water => Myristoleic acid + MLCL(0:0/16:1(11Z)/16:1(11Z)/20:0)
CL(14:1(9Z)/16:1(11Z)/16:1(11Z)/20:1(11Z)) + Water => Myristoleic acid + MLCL(0:0/16:1(11Z)/16:1(11Z)/20:1(11Z))
CL(14:1(9Z)/16:1(11Z)/16:1(11Z)/20:1(13Z)) + Water => Myristoleic acid + MLCL(0:0/16:1(11Z)/16:1(11Z)/20:1(13Z))
CL(14:1(9Z)/16:1(11Z)/16:1(11Z)/22:0) + Water => Myristoleic acid + MLCL(0:0/16:1(11Z)/16:1(11Z)/22:0)
CL(14:1(9Z)/16:1(11Z)/16:1(11Z)/22:1(11Z)) + Water => Myristoleic acid + MLCL(0:0/16:1(11Z)/16:1(11Z)/22:1(11Z))
CL(14:1(9Z)/16:1(11Z)/16:1(11Z)/22:1(9Z)) + Water => Myristoleic acid + MLCL(0:0/16:1(11Z)/16:1(11Z)/22:1(9Z))
CL(14:1(9Z)/16:1(11Z)/16:1(11Z)/24:0) + Water => Myristoleic acid + MLCL(0:0/16:1(11Z)/16:1(11Z)/24:0)
CL(14:1(9Z)/16:1(11Z)/16:1(11Z)/24:1(11Z)) + Water => Myristoleic acid + MLCL(0:0/16:1(11Z)/16:1(11Z)/24:1(11Z))
CL(14:1(9Z)/16:1(11Z)/16:1(11Z)/24:1(9Z)) + Water => Myristoleic acid + MLCL(0:0/16:1(11Z)/16:1(11Z)/24:1(9Z))
CL(14:1(9Z)/16:1(11Z)/16:1(11Z)/26:0) + Water => Myristoleic acid + MLCL(0:0/16:1(11Z)/16:1(11Z)/26:0)
CL(14:1(9Z)/16:1(11Z)/16:1(11Z)/26:1(11Z)) + Water => Myristoleic acid + MLCL(0:0/16:1(11Z)/16:1(11Z)/26:1(11Z))
CL(14:1(9Z)/16:1(11Z)/16:1(11Z)/26:1(9Z)) + Water => Myristoleic acid + MLCL(0:0/16:1(11Z)/16:1(11Z)/26:1(9Z))
CL(14:1(9Z)/16:1(11Z)/16:1(9Z)/16:1(11Z)) + Water => Myristoleic acid + MLCL(0:0/16:1(11Z)/16:1(9Z)/16:1(11Z))
CL(14:1(9Z)/16:1(11Z)/16:1(9Z)/16:1(9Z)) + Water => Myristoleic acid + MLCL(0:0/16:1(11Z)/16:1(9Z)/16:1(9Z))
CL(14:1(9Z)/16:1(11Z)/16:1(9Z)/18:0) + Water => Myristoleic acid + MLCL(0:0/16:1(11Z)/16:1(9Z)/18:0)
CL(14:1(9Z)/16:1(11Z)/16:1(9Z)/18:1(11Z)) + Water => Myristoleic acid + MLCL(0:0/16:1(11Z)/16:1(9Z)/18:1(11Z))
CL(14:1(9Z)/16:1(11Z)/16:1(9Z)/18:1(9Z)) + Water => Myristoleic acid + MLCL(0:0/16:1(11Z)/16:1(9Z)/18:1(9Z))
CL(14:1(9Z)/16:1(11Z)/16:1(9Z)/20:0) + Water => Myristoleic acid + MLCL(0:0/16:1(11Z)/16:1(9Z)/20:0)
CL(14:1(9Z)/16:1(11Z)/16:1(9Z)/20:1(11Z)) + Water => Myristoleic acid + MLCL(0:0/16:1(11Z)/16:1(9Z)/20:1(11Z))
CL(14:1(9Z)/16:1(11Z)/16:1(9Z)/20:1(13Z)) + Water => Myristoleic acid + MLCL(0:0/16:1(11Z)/16:1(9Z)/20:1(13Z))
CL(14:1(9Z)/16:1(11Z)/16:1(9Z)/22:0) + Water => Myristoleic acid + MLCL(0:0/16:1(11Z)/16:1(9Z)/22:0)
CL(14:1(9Z)/16:1(11Z)/16:1(9Z)/22:1(11Z)) + Water => Myristoleic acid + MLCL(0:0/16:1(11Z)/16:1(9Z)/22:1(11Z))
CL(14:1(9Z)/16:1(11Z)/16:1(9Z)/22:1(9Z)) + Water => Myristoleic acid + MLCL(0:0/16:1(11Z)/16:1(9Z)/22:1(9Z))
CL(14:1(9Z)/16:1(11Z)/16:1(9Z)/24:0) + Water => Myristoleic acid + MLCL(0:0/16:1(11Z)/16:1(9Z)/24:0)
CL(14:1(9Z)/16:1(11Z)/16:1(9Z)/24:1(11Z)) + Water => Myristoleic acid + MLCL(0:0/16:1(11Z)/16:1(9Z)/24:1(11Z))
CL(14:1(9Z)/16:1(11Z)/16:1(9Z)/24:1(9Z)) + Water => Myristoleic acid + MLCL(0:0/16:1(11Z)/16:1(9Z)/24:1(9Z))
CL(14:1(9Z)/16:1(11Z)/16:1(9Z)/26:0) + Water => Myristoleic acid + MLCL(0:0/16:1(11Z)/16:1(9Z)/26:0)
CL(14:1(9Z)/16:1(11Z)/16:1(9Z)/26:1(11Z)) + Water => Myristoleic acid + MLCL(0:0/16:1(11Z)/16:1(9Z)/26:1(11Z))
CL(14:1(9Z)/16:1(11Z)/16:1(9Z)/26:1(9Z)) + Water => Myristoleic acid + MLCL(0:0/16:1(11Z)/16:1(9Z)/26:1(9Z))
CL(14:1(9Z)/16:1(11Z)/18:0/18:0) + Water => Myristoleic acid + MLCL(0:0/16:1(11Z)/18:0/18:0)
CL(14:1(9Z)/16:1(11Z)/18:0/18:1(11Z)) + Water => Myristoleic acid + MLCL(0:0/16:1(11Z)/18:0/18:1(11Z))
CL(14:1(9Z)/16:1(11Z)/18:0/18:1(9Z)) + Water => Myristoleic acid + MLCL(0:0/16:1(11Z)/18:0/18:1(9Z))
CL(14:1(9Z)/16:1(11Z)/18:0/20:0) + Water => Myristoleic acid + MLCL(0:0/16:1(11Z)/18:0/20:0)
CL(14:1(9Z)/16:1(11Z)/18:0/20:1(11Z)) + Water => Myristoleic acid + MLCL(0:0/16:1(11Z)/18:0/20:1(11Z))
CL(14:1(9Z)/16:1(11Z)/18:0/20:1(13Z)) + Water => Myristoleic acid + MLCL(0:0/16:1(11Z)/18:0/20:1(13Z))
CL(14:1(9Z)/16:1(11Z)/18:0/22:0) + Water => Myristoleic acid + MLCL(0:0/16:1(11Z)/18:0/22:0)
CL(14:1(9Z)/16:1(11Z)/18:0/22:1(11Z)) + Water => Myristoleic acid + MLCL(0:0/16:1(11Z)/18:0/22:1(11Z))
CL(14:1(9Z)/16:1(11Z)/18:0/22:1(9Z)) + Water => Myristoleic acid + MLCL(0:0/16:1(11Z)/18:0/22:1(9Z))
CL(14:1(9Z)/16:1(11Z)/18:0/24:0) + Water => Myristoleic acid + MLCL(0:0/16:1(11Z)/18:0/24:0)
CL(14:1(9Z)/16:1(11Z)/18:0/24:1(11Z)) + Water => Myristoleic acid + MLCL(0:0/16:1(11Z)/18:0/24:1(11Z))
CL(14:1(9Z)/16:1(11Z)/18:0/24:1(9Z)) + Water => Myristoleic acid + MLCL(0:0/16:1(11Z)/18:0/24:1(9Z))
CL(14:1(9Z)/16:1(11Z)/18:1(11Z)/18:1(11Z)) + Water => Myristoleic acid + MLCL(0:0/16:1(11Z)/18:1(11Z)/18:1(11Z))
CL(14:1(9Z)/16:1(11Z)/18:1(11Z)/18:1(9Z)) + Water => Myristoleic acid + MLCL(0:0/16:1(11Z)/18:1(11Z)/18:1(9Z))
CL(14:1(9Z)/16:1(11Z)/18:1(11Z)/20:0) + Water => Myristoleic acid + MLCL(0:0/16:1(11Z)/18:1(11Z)/20:0)
CL(14:1(9Z)/16:1(11Z)/18:1(11Z)/20:1(11Z)) + Water => Myristoleic acid + MLCL(0:0/16:1(11Z)/18:1(11Z)/20:1(11Z))
CL(14:1(9Z)/16:1(11Z)/18:1(11Z)/20:1(13Z)) + Water => Myristoleic acid + MLCL(0:0/16:1(11Z)/18:1(11Z)/20:1(13Z))
CL(14:1(9Z)/16:1(11Z)/18:1(11Z)/22:0) + Water => Myristoleic acid + MLCL(0:0/16:1(11Z)/18:1(11Z)/22:0)
CL(14:1(9Z)/16:1(11Z)/18:1(11Z)/22:1(11Z)) + Water => Myristoleic acid + MLCL(0:0/16:1(11Z)/18:1(11Z)/22:1(11Z))
CL(14:1(9Z)/16:1(11Z)/18:1(11Z)/22:1(9Z)) + Water => Myristoleic acid + MLCL(0:0/16:1(11Z)/18:1(11Z)/22:1(9Z))
CL(14:1(9Z)/16:1(11Z)/18:1(11Z)/24:0) + Water => Myristoleic acid + MLCL(0:0/16:1(11Z)/18:1(11Z)/24:0)
CL(14:1(9Z)/16:1(11Z)/18:1(11Z)/24:1(11Z)) + Water => Myristoleic acid + MLCL(0:0/16:1(11Z)/18:1(11Z)/24:1(11Z))
CL(14:1(9Z)/16:1(11Z)/18:1(11Z)/24:1(9Z)) + Water => Myristoleic acid + MLCL(0:0/16:1(11Z)/18:1(11Z)/24:1(9Z))
CL(14:1(9Z)/16:1(11Z)/18:1(9Z)/18:1(11Z)) + Water => Myristoleic acid + MLCL(0:0/16:1(11Z)/18:1(9Z)/18:1(11Z))
CL(14:1(9Z)/16:1(11Z)/18:1(9Z)/18:1(9Z)) + Water => Myristoleic acid + MLCL(0:0/16:1(11Z)/18:1(9Z)/18:1(9Z))
CL(14:1(9Z)/16:1(11Z)/18:1(9Z)/20:0) + Water => Myristoleic acid + MLCL(0:0/16:1(11Z)/18:1(9Z)/20:0)
CL(14:1(9Z)/16:1(11Z)/18:1(9Z)/20:1(11Z)) + Water => Myristoleic acid + MLCL(0:0/16:1(11Z)/18:1(9Z)/20:1(11Z))
CL(14:1(9Z)/16:1(11Z)/18:1(9Z)/20:1(13Z)) + Water => Myristoleic acid + MLCL(0:0/16:1(11Z)/18:1(9Z)/20:1(13Z))
CL(14:1(9Z)/16:1(11Z)/18:1(9Z)/22:0) + Water => Myristoleic acid + MLCL(0:0/16:1(11Z)/18:1(9Z)/22:0)
CL(14:1(9Z)/16:1(11Z)/18:1(9Z)/22:1(11Z)) + Water => Myristoleic acid + MLCL(0:0/16:1(11Z)/18:1(9Z)/22:1(11Z))
CL(14:1(9Z)/16:1(11Z)/18:1(9Z)/22:1(9Z)) + Water => Myristoleic acid + MLCL(0:0/16:1(11Z)/18:1(9Z)/22:1(9Z))
CL(14:1(9Z)/16:1(11Z)/18:1(9Z)/24:0) + Water => Myristoleic acid + MLCL(0:0/16:1(11Z)/18:1(9Z)/24:0)
CL(14:1(9Z)/16:1(11Z)/18:1(9Z)/24:1(11Z)) + Water => Myristoleic acid + MLCL(0:0/16:1(11Z)/18:1(9Z)/24:1(11Z))
CL(14:1(9Z)/16:1(11Z)/18:1(9Z)/24:1(9Z)) + Water => Myristoleic acid + MLCL(0:0/16:1(11Z)/18:1(9Z)/24:1(9Z))
CL(14:1(9Z)/16:1(11Z)/20:0/20:0) + Water => Myristoleic acid + MLCL(0:0/16:1(11Z)/20:0/20:0)
CL(14:1(9Z)/16:1(11Z)/20:0/20:1(11Z)) + Water => Myristoleic acid + MLCL(0:0/16:1(11Z)/20:0/20:1(11Z))
CL(14:1(9Z)/16:1(11Z)/20:0/20:1(13Z)) + Water => Myristoleic acid + MLCL(0:0/16:1(11Z)/20:0/20:1(13Z))
CL(14:1(9Z)/16:1(11Z)/20:0/22:0) + Water => Myristoleic acid + MLCL(0:0/16:1(11Z)/20:0/22:0)
CL(14:1(9Z)/16:1(11Z)/20:0/22:1(11Z)) + Water => Myristoleic acid + MLCL(0:0/16:1(11Z)/20:0/22:1(11Z))
CL(14:1(9Z)/16:1(11Z)/20:0/22:1(9Z)) + Water => Myristoleic acid + MLCL(0:0/16:1(11Z)/20:0/22:1(9Z))
CL(14:1(9Z)/16:1(11Z)/20:1(11Z)/20:1(11Z)) + Water => Myristoleic acid + MLCL(0:0/16:1(11Z)/20:1(11Z)/20:1(11Z))
CL(14:1(9Z)/16:1(11Z)/20:1(11Z)/20:1(13Z)) + Water => Myristoleic acid + MLCL(0:0/16:1(11Z)/20:1(11Z)/20:1(13Z))
CL(14:1(9Z)/16:1(11Z)/20:1(11Z)/22:0) + Water => Myristoleic acid + MLCL(0:0/16:1(11Z)/20:1(11Z)/22:0)
CL(14:1(9Z)/16:1(11Z)/20:1(11Z)/22:1(11Z)) + Water => Myristoleic acid + MLCL(0:0/16:1(11Z)/20:1(11Z)/22:1(11Z))
CL(14:1(9Z)/16:1(11Z)/20:1(11Z)/22:1(9Z)) + Water => Myristoleic acid + MLCL(0:0/16:1(11Z)/20:1(11Z)/22:1(9Z))
CL(14:1(9Z)/16:1(11Z)/20:1(13Z)/20:1(11Z)) + Water => Myristoleic acid + MLCL(0:0/16:1(11Z)/20:1(13Z)/20:1(11Z))
CL(14:1(9Z)/16:1(11Z)/20:1(13Z)/20:1(13Z)) + Water => Myristoleic acid + MLCL(0:0/16:1(11Z)/20:1(13Z)/20:1(13Z))
CL(14:1(9Z)/16:1(11Z)/20:1(13Z)/22:0) + Water => Myristoleic acid + MLCL(0:0/16:1(11Z)/20:1(13Z)/22:0)
CL(14:1(9Z)/16:1(11Z)/20:1(13Z)/22:1(11Z)) + Water => Myristoleic acid + MLCL(0:0/16:1(11Z)/20:1(13Z)/22:1(11Z))
CL(14:1(9Z)/16:1(11Z)/20:1(13Z)/22:1(9Z)) + Water => Myristoleic acid + MLCL(0:0/16:1(11Z)/20:1(13Z)/22:1(9Z))
CL(14:1(9Z)/16:1(9Z)/14:1(11Z)/16:1(11Z)) + Water => Myristoleic acid + MLCL(0:0/16:1(9Z)/14:1(11Z)/16:1(11Z))
CL(14:1(9Z)/16:1(9Z)/14:1(11Z)/16:1(9Z)) + Water => Myristoleic acid + MLCL(0:0/16:1(9Z)/14:1(11Z)/16:1(9Z))
CL(14:1(9Z)/16:1(9Z)/14:1(9Z)/16:1(11Z)) + Water => Myristoleic acid + MLCL(0:0/16:1(9Z)/14:1(9Z)/16:1(11Z))
CL(14:1(9Z)/16:1(9Z)/14:1(9Z)/16:1(9Z)) + Water => Myristoleic acid + MLCL(0:0/16:1(9Z)/14:1(9Z)/16:1(9Z))
CL(14:1(9Z)/16:1(9Z)/16:1(11Z)/16:1(11Z)) + Water => Myristoleic acid + MLCL(0:0/16:1(9Z)/16:1(11Z)/16:1(11Z))
CL(14:1(9Z)/16:1(9Z)/16:1(11Z)/16:1(9Z)) + Water => Myristoleic acid + MLCL(0:0/16:1(9Z)/16:1(11Z)/16:1(9Z))
CL(14:1(9Z)/16:1(9Z)/16:1(11Z)/18:0) + Water => Myristoleic acid + MLCL(0:0/16:1(9Z)/16:1(11Z)/18:0)
CL(14:1(9Z)/16:1(9Z)/16:1(11Z)/18:1(11Z)) + Water => Myristoleic acid + MLCL(0:0/16:1(9Z)/16:1(11Z)/18:1(11Z))
CL(14:1(9Z)/16:1(9Z)/16:1(11Z)/18:1(9Z)) + Water => Myristoleic acid + MLCL(0:0/16:1(9Z)/16:1(11Z)/18:1(9Z))
CL(14:1(9Z)/16:1(9Z)/16:1(11Z)/20:0) + Water => Myristoleic acid + MLCL(0:0/16:1(9Z)/16:1(11Z)/20:0)
CL(14:1(9Z)/16:1(9Z)/16:1(11Z)/20:1(11Z)) + Water => Myristoleic acid + MLCL(0:0/16:1(9Z)/16:1(11Z)/20:1(11Z))
CL(14:1(9Z)/16:1(9Z)/16:1(11Z)/20:1(13Z)) + Water => Myristoleic acid + MLCL(0:0/16:1(9Z)/16:1(11Z)/20:1(13Z))
CL(14:1(9Z)/16:1(9Z)/16:1(11Z)/22:0) + Water => Myristoleic acid + MLCL(0:0/16:1(9Z)/16:1(11Z)/22:0)
CL(14:1(9Z)/16:1(9Z)/16:1(11Z)/22:1(11Z)) + Water => Myristoleic acid + MLCL(0:0/16:1(9Z)/16:1(11Z)/22:1(11Z))
CL(14:1(9Z)/16:1(9Z)/16:1(11Z)/22:1(9Z)) + Water => Myristoleic acid + MLCL(0:0/16:1(9Z)/16:1(11Z)/22:1(9Z))
CL(14:1(9Z)/16:1(9Z)/16:1(11Z)/24:0) + Water => Myristoleic acid + MLCL(0:0/16:1(9Z)/16:1(11Z)/24:0)
CL(14:1(9Z)/16:1(9Z)/16:1(11Z)/24:1(11Z)) + Water => Myristoleic acid + MLCL(0:0/16:1(9Z)/16:1(11Z)/24:1(11Z))
CL(14:1(9Z)/16:1(9Z)/16:1(11Z)/24:1(9Z)) + Water => Myristoleic acid + MLCL(0:0/16:1(9Z)/16:1(11Z)/24:1(9Z))
CL(14:1(9Z)/16:1(9Z)/16:1(11Z)/26:0) + Water => Myristoleic acid + MLCL(0:0/16:1(9Z)/16:1(11Z)/26:0)
CL(14:1(9Z)/16:1(9Z)/16:1(11Z)/26:1(11Z)) + Water => Myristoleic acid + MLCL(0:0/16:1(9Z)/16:1(11Z)/26:1(11Z))
CL(14:1(9Z)/16:1(9Z)/16:1(11Z)/26:1(9Z)) + Water => Myristoleic acid + MLCL(0:0/16:1(9Z)/16:1(11Z)/26:1(9Z))
CL(14:1(9Z)/16:1(9Z)/16:1(9Z)/16:1(11Z)) + Water => Myristoleic acid + MLCL(0:0/16:1(9Z)/16:1(9Z)/16:1(11Z))
CL(14:1(9Z)/16:1(9Z)/16:1(9Z)/16:1(9Z)) + Water => Myristoleic acid + MLCL(0:0/16:1(9Z)/16:1(9Z)/16:1(9Z))
CL(14:1(9Z)/16:1(9Z)/16:1(9Z)/18:0) + Water => Myristoleic acid + MLCL(0:0/16:1(9Z)/16:1(9Z)/18:0)
CL(14:1(9Z)/16:1(9Z)/16:1(9Z)/18:1(11Z)) + Water => Myristoleic acid + MLCL(0:0/16:1(9Z)/16:1(9Z)/18:1(11Z))
CL(14:1(9Z)/16:1(9Z)/16:1(9Z)/18:1(9Z)) + Water => Myristoleic acid + MLCL(0:0/16:1(9Z)/16:1(9Z)/18:1(9Z))
CL(14:1(9Z)/16:1(9Z)/16:1(9Z)/20:0) + Water => Myristoleic acid + MLCL(0:0/16:1(9Z)/16:1(9Z)/20:0)
CL(14:1(9Z)/16:1(9Z)/16:1(9Z)/20:1(11Z)) + Water => Myristoleic acid + MLCL(0:0/16:1(9Z)/16:1(9Z)/20:1(11Z))
CL(14:1(9Z)/16:1(9Z)/16:1(9Z)/20:1(13Z)) + Water => Myristoleic acid + MLCL(0:0/16:1(9Z)/16:1(9Z)/20:1(13Z))
CL(14:1(9Z)/16:1(9Z)/16:1(9Z)/22:0) + Water => Myristoleic acid + MLCL(0:0/16:1(9Z)/16:1(9Z)/22:0)
CL(14:1(9Z)/16:1(9Z)/16:1(9Z)/22:1(11Z)) + Water => Myristoleic acid + MLCL(0:0/16:1(9Z)/16:1(9Z)/22:1(11Z))
CL(14:1(9Z)/16:1(9Z)/16:1(9Z)/22:1(9Z)) + Water => Myristoleic acid + MLCL(0:0/16:1(9Z)/16:1(9Z)/22:1(9Z))
CL(14:1(9Z)/16:1(9Z)/16:1(9Z)/24:0) + Water => Myristoleic acid + MLCL(0:0/16:1(9Z)/16:1(9Z)/24:0)
CL(14:1(9Z)/16:1(9Z)/16:1(9Z)/24:1(11Z)) + Water => Myristoleic acid + MLCL(0:0/16:1(9Z)/16:1(9Z)/24:1(11Z))
CL(14:1(9Z)/16:1(9Z)/16:1(9Z)/24:1(9Z)) + Water => Myristoleic acid + MLCL(0:0/16:1(9Z)/16:1(9Z)/24:1(9Z))
CL(14:1(9Z)/16:1(9Z)/16:1(9Z)/26:0) + Water => Myristoleic acid + MLCL(0:0/16:1(9Z)/16:1(9Z)/26:0)
CL(14:1(9Z)/16:1(9Z)/16:1(9Z)/26:1(11Z)) + Water => Myristoleic acid + MLCL(0:0/16:1(9Z)/16:1(9Z)/26:1(11Z))
CL(14:1(9Z)/16:1(9Z)/16:1(9Z)/26:1(9Z)) + Water => Myristoleic acid + MLCL(0:0/16:1(9Z)/16:1(9Z)/26:1(9Z))
CL(14:1(9Z)/16:1(9Z)/18:0/18:0) + Water => Myristoleic acid + MLCL(0:0/16:1(9Z)/18:0/18:0)
CL(14:1(9Z)/16:1(9Z)/18:0/18:1(11Z)) + Water => Myristoleic acid + MLCL(0:0/16:1(9Z)/18:0/18:1(11Z))
CL(14:1(9Z)/16:1(9Z)/18:0/18:1(9Z)) + Water => Myristoleic acid + MLCL(0:0/16:1(9Z)/18:0/18:1(9Z))
CL(14:1(9Z)/16:1(9Z)/18:0/20:0) + Water => Myristoleic acid + MLCL(0:0/16:1(9Z)/18:0/20:0)
CL(14:1(9Z)/16:1(9Z)/18:0/20:1(11Z)) + Water => Myristoleic acid + MLCL(0:0/16:1(9Z)/18:0/20:1(11Z))
CL(14:1(9Z)/16:1(9Z)/18:0/20:1(13Z)) + Water => Myristoleic acid + MLCL(0:0/16:1(9Z)/18:0/20:1(13Z))
CL(14:1(9Z)/16:1(9Z)/18:0/22:0) + Water => Myristoleic acid + MLCL(0:0/16:1(9Z)/18:0/22:0)
CL(14:1(9Z)/16:1(9Z)/18:0/22:1(11Z)) + Water => Myristoleic acid + MLCL(0:0/16:1(9Z)/18:0/22:1(11Z))
CL(14:1(9Z)/16:1(9Z)/18:0/22:1(9Z)) + Water => Myristoleic acid + MLCL(0:0/16:1(9Z)/18:0/22:1(9Z))
CL(14:1(9Z)/16:1(9Z)/18:0/24:0) + Water => Myristoleic acid + MLCL(0:0/16:1(9Z)/18:0/24:0)
CL(14:1(9Z)/16:1(9Z)/18:0/24:1(11Z)) + Water => Myristoleic acid + MLCL(0:0/16:1(9Z)/18:0/24:1(11Z))
CL(14:1(9Z)/16:1(9Z)/18:0/24:1(9Z)) + Water => Myristoleic acid + MLCL(0:0/16:1(9Z)/18:0/24:1(9Z))
CL(14:1(9Z)/16:1(9Z)/18:1(11Z)/18:1(11Z)) + Water => Myristoleic acid + MLCL(0:0/16:1(9Z)/18:1(11Z)/18:1(11Z))
CL(14:1(9Z)/16:1(9Z)/18:1(11Z)/18:1(9Z)) + Water => Myristoleic acid + MLCL(0:0/16:1(9Z)/18:1(11Z)/18:1(9Z))
CL(14:1(9Z)/16:1(9Z)/18:1(11Z)/20:0) + Water => Myristoleic acid + MLCL(0:0/16:1(9Z)/18:1(11Z)/20:0)
CL(14:1(9Z)/16:1(9Z)/18:1(11Z)/20:1(11Z)) + Water => Myristoleic acid + MLCL(0:0/16:1(9Z)/18:1(11Z)/20:1(11Z))
CL(14:1(9Z)/16:1(9Z)/18:1(11Z)/20:1(13Z)) + Water => Myristoleic acid + MLCL(0:0/16:1(9Z)/18:1(11Z)/20:1(13Z))
CL(14:1(9Z)/16:1(9Z)/18:1(11Z)/22:0) + Water => Myristoleic acid + MLCL(0:0/16:1(9Z)/18:1(11Z)/22:0)
CL(14:1(9Z)/16:1(9Z)/18:1(11Z)/22:1(11Z)) + Water => Myristoleic acid + MLCL(0:0/16:1(9Z)/18:1(11Z)/22:1(11Z))
CL(14:1(9Z)/16:1(9Z)/18:1(11Z)/22:1(9Z)) + Water => Myristoleic acid + MLCL(0:0/16:1(9Z)/18:1(11Z)/22:1(9Z))
CL(14:1(9Z)/16:1(9Z)/18:1(11Z)/24:0) + Water => Myristoleic acid + MLCL(0:0/16:1(9Z)/18:1(11Z)/24:0)
CL(14:1(9Z)/16:1(9Z)/18:1(11Z)/24:1(11Z)) + Water => Myristoleic acid + MLCL(0:0/16:1(9Z)/18:1(11Z)/24:1(11Z))
CL(14:1(9Z)/16:1(9Z)/18:1(11Z)/24:1(9Z)) + Water => Myristoleic acid + MLCL(0:0/16:1(9Z)/18:1(11Z)/24:1(9Z))
CL(14:1(9Z)/16:1(9Z)/18:1(9Z)/18:1(11Z)) + Water => Myristoleic acid + MLCL(0:0/16:1(9Z)/18:1(9Z)/18:1(11Z))
CL(14:1(9Z)/16:1(9Z)/18:1(9Z)/18:1(9Z)) + Water => Myristoleic acid + MLCL(0:0/16:1(9Z)/18:1(9Z)/18:1(9Z))
CL(14:1(9Z)/16:1(9Z)/18:1(9Z)/20:0) + Water => Myristoleic acid + MLCL(0:0/16:1(9Z)/18:1(9Z)/20:0)
CL(14:1(9Z)/16:1(9Z)/18:1(9Z)/20:1(11Z)) + Water => Myristoleic acid + MLCL(0:0/16:1(9Z)/18:1(9Z)/20:1(11Z))
CL(14:1(9Z)/16:1(9Z)/18:1(9Z)/20:1(13Z)) + Water => Myristoleic acid + MLCL(0:0/16:1(9Z)/18:1(9Z)/20:1(13Z))
CL(14:1(9Z)/16:1(9Z)/18:1(9Z)/22:0) + Water => Myristoleic acid + MLCL(0:0/16:1(9Z)/18:1(9Z)/22:0)
CL(14:1(9Z)/16:1(9Z)/18:1(9Z)/22:1(11Z)) + Water => Myristoleic acid + MLCL(0:0/16:1(9Z)/18:1(9Z)/22:1(11Z))
CL(14:1(9Z)/16:1(9Z)/18:1(9Z)/22:1(9Z)) + Water => Myristoleic acid + MLCL(0:0/16:1(9Z)/18:1(9Z)/22:1(9Z))
CL(14:1(9Z)/16:1(9Z)/18:1(9Z)/24:0) + Water => Myristoleic acid + MLCL(0:0/16:1(9Z)/18:1(9Z)/24:0)
CL(14:1(9Z)/16:1(9Z)/18:1(9Z)/24:1(11Z)) + Water => Myristoleic acid + MLCL(0:0/16:1(9Z)/18:1(9Z)/24:1(11Z))
CL(14:1(9Z)/16:1(9Z)/18:1(9Z)/24:1(9Z)) + Water => Myristoleic acid + MLCL(0:0/16:1(9Z)/18:1(9Z)/24:1(9Z))
CL(14:1(9Z)/16:1(9Z)/20:0/20:0) + Water => Myristoleic acid + MLCL(0:0/16:1(9Z)/20:0/20:0)
CL(14:1(9Z)/16:1(9Z)/20:0/20:1(11Z)) + Water => Myristoleic acid + MLCL(0:0/16:1(9Z)/20:0/20:1(11Z))
CL(14:1(9Z)/16:1(9Z)/20:0/20:1(13Z)) + Water => Myristoleic acid + MLCL(0:0/16:1(9Z)/20:0/20:1(13Z))
CL(14:1(9Z)/16:1(9Z)/20:0/22:0) + Water => Myristoleic acid + MLCL(0:0/16:1(9Z)/20:0/22:0)
CL(14:1(9Z)/16:1(9Z)/20:0/22:1(11Z)) + Water => Myristoleic acid + MLCL(0:0/16:1(9Z)/20:0/22:1(11Z))
CL(14:1(9Z)/16:1(9Z)/20:0/22:1(9Z)) + Water => Myristoleic acid + MLCL(0:0/16:1(9Z)/20:0/22:1(9Z))
CL(14:1(9Z)/16:1(9Z)/20:1(11Z)/20:1(11Z)) + Water => Myristoleic acid + MLCL(0:0/16:1(9Z)/20:1(11Z)/20:1(11Z))
CL(14:1(9Z)/16:1(9Z)/20:1(11Z)/20:1(13Z)) + Water => Myristoleic acid + MLCL(0:0/16:1(9Z)/20:1(11Z)/20:1(13Z))
CL(14:1(9Z)/16:1(9Z)/20:1(11Z)/22:0) + Water => Myristoleic acid + MLCL(0:0/16:1(9Z)/20:1(11Z)/22:0)
CL(14:1(9Z)/16:1(9Z)/20:1(11Z)/22:1(11Z)) + Water => Myristoleic acid + MLCL(0:0/16:1(9Z)/20:1(11Z)/22:1(11Z))
CL(14:1(9Z)/16:1(9Z)/20:1(11Z)/22:1(9Z)) + Water => Myristoleic acid + MLCL(0:0/16:1(9Z)/20:1(11Z)/22:1(9Z))
CL(14:1(9Z)/16:1(9Z)/20:1(13Z)/20:1(11Z)) + Water => Myristoleic acid + MLCL(0:0/16:1(9Z)/20:1(13Z)/20:1(11Z))
CL(14:1(9Z)/16:1(9Z)/20:1(13Z)/20:1(13Z)) + Water => Myristoleic acid + MLCL(0:0/16:1(9Z)/20:1(13Z)/20:1(13Z))
CL(14:1(9Z)/16:1(9Z)/20:1(13Z)/22:0) + Water => Myristoleic acid + MLCL(0:0/16:1(9Z)/20:1(13Z)/22:0)
CL(14:1(9Z)/16:1(9Z)/20:1(13Z)/22:1(11Z)) + Water => Myristoleic acid + MLCL(0:0/16:1(9Z)/20:1(13Z)/22:1(11Z))
CL(14:1(9Z)/16:1(9Z)/20:1(13Z)/22:1(9Z)) + Water => Myristoleic acid + MLCL(0:0/16:1(9Z)/20:1(13Z)/22:1(9Z))
CL(14:1(9Z)/18:0/14:1(11Z)/18:0) + Water => Myristoleic acid + MLCL(0:0/18:0/14:1(11Z)/18:0)
CL(14:1(9Z)/18:0/14:1(9Z)/18:0) + Water => Myristoleic acid + MLCL(0:0/18:0/14:1(9Z)/18:0)
CL(14:1(9Z)/18:0/18:0/18:0) + Water => Myristoleic acid + MLCL(0:0/18:0/18:0/18:0)
CL(14:1(9Z)/18:0/18:0/18:1(11Z)) + Water => Myristoleic acid + MLCL(0:0/18:0/18:0/18:1(11Z))
CL(14:1(9Z)/18:0/18:0/18:1(9Z)) + Water => Myristoleic acid + MLCL(0:0/18:0/18:0/18:1(9Z))

Enzyme or complex: Cardiolipin-specific phospholipase (Cardiolipin-specific deacylase 1, mitochondrial, CLD1, UniProt P53264) (part 30 of 37)